iJO1366 (dn8-bit/Muacc), a genome-scale metabolic model of Escherichia coli str. K-12 substr. MG1655: subsystems with one or two reactions

B-Ketoadipate pathway
- 3-Dehydroshikimate → H2O + Protocatechuate in the cytoplasm. dehydroshikimate dehydratase (EC 4.2.1.118), encoded by PP_2554.
- O2 + Catechol → 2 H+ + cis,cis-Muconate in the cytoplasm. catechol 1,2-dioxygenase; (EC 1.13.11.1), encoded by PP_3166 or PP_3713.